Cardiolipin Biosynthesis CL(22:6(4Z,7Z,10Z,13Z,16Z,19Z)/18:2(9Z,12Z)/18:1(9Z)/22:5(4Z,7Z,10Z,13Z,16Z)) (SMP0325706)

Organism: Mus musculus
Category: Metabolite Pathway / Metabolic

Description:
Cardiolipin (CL) is an important component of the inner mitochondrial membrane where it constitutes about 20% of the total lipid composition. It is essential for the optimal function of numerous enzymes that are involved in mitochondrial energy metabolism (Wikipedia). Cardiolipin biosynthesis occurs mainly in the mitochondria, but there also exists an alternative synthesis route for CDP-diacylglycerol that takes place in the endoplasmic reticulum. This second route may supplement this pathway. All membrane-localized enzymes are coloured dark green in the image. First, dihydroxyacetone phosphate (or glycerone phosphate) from glycolysis is used by the cytosolic enzyme glycerol-3-phosphate dehydrogenase [NAD(+)] to synthesize sn-glycerol 3-phosphate. Second, the mitochondrial outer membrane enzyme glycerol-3-phosphate acyltransferase esterifies an acyl-group to the sn-1 position of sn-glycerol 3-phosphate to form 1-acyl-sn-glycerol 3-phosphate (lysophosphatidic acid or LPA). Third, the enzyme 1-acyl-sn-glycerol-3-phosphate acyltransferase converts LPA into phosphatidic acid (PA or 1,2-diacyl-sn-glycerol 3-phosphate) by esterifying an acyl-group to the sn-2 position of the glycerol backbone. PA is then transferred to the inner mitochondrial membrane to continue cardiolipin synthesis. Fourth, magnesium-dependent phosphatidate cytidylyltransferase catalyzes the conversion of PA into CDP-diacylglycerol. Fifth, CDP-diacylglycerol--glycerol-3-phosphate 3-phosphatidyltransferase synthesizes phosphatidylglycerophosphate (PGP). Sixth, phosphatidylglycerophosphatase and protein-tyrosine phosphatase dephosphorylates PGP to form phosphatidylglycerol (PG). Last, cardiolipin synthase catalyzes the synthesis of cardiolipin by transferring a phosphatidyl group from a second CDP-diacylglycerol to PG. It requires a divalent metal cation cofactor.

References:
PMID 3027100, PMID 3755721, PMID 3015943, PMID 1721057, PMID 16682971, PMID 16141072